Exchange and demand reactions in Dorea longicatena DSM 13814
Subsystem of Dorea longicatena DSM 13814 (cgj-tang/MAMBO_MCMC_run), a genome-scale metabolic model of Dorea longicatena DSM 13814. It holds 95 reactions.

Boundary reactions, extracellular, both ways: meso-2,6-Diaminoheptanedioate; acetate; N-acetylneuraminate; Adenosine; Adenosylcobalamin; L-arabinose; L-asparagine; Biotin; calcium(2+); Cob(I)alamin; cellobiose; Chloride; Co2+; cytosine; Cu2+; L-cysteine; Cytidine; 2-deoxyadenosine; Deoxycytidine; Deoxyguanosine; 2-deoxy-D-ribose; Fe2+; Fe3+; Formate; D-Fructose; D-Galactose; D-Glucosamine; D-glucose; L-glutamine; L-glutamate(1-); Glycine; Glycerol; Glycerol 3-phosphate; proton; Hydrogen; Water; Hydrogen sulfide; Hypoxanthine; Chicory inulin, 30 monosaccharide units (29 fru, 1 glc) on average; potassium; Kestopentaose (4 fru, 1 glc inulin-type fructo-oligosaccharide); Lactose; L-lysinium(1+); Maltose; Melibiose; magnesium; Mn2+; Sodium; Nicotinate; hydrogenphosphate; (R)-Pantothenate; L-proline; Putrescine; Raffinose; D-ribose; Riboflavin; L-serine; sulfate; Spermidine; Sucrose; L-threonine; Thymidine; L-tryptophan; uracil; Uridine; Xanthine; aldehydo-D-xylose; Zinc.
Boundary reactions, extracellular, leaves the system: 2-Dehydro-3-deoxy-D-gluconate; Citrate-Mg; acetaldehyde; Arbutin; butyrate; Cob(II)alamin; Cadmium; carbon dioxide; chromate; Deoxyinosine; Deoxyuridine; ethanol; glycine betaine; Hg2+; Inosine; Maltohexaose; maltotriose; mannotriose (beta-1,4); Nitrogen; Ammonium; O2; Salicin; Stachyose; Succinate; trimethylamine; Urea.
Boundary reactions, cytosol, leaves the system: Produced biomass.